A KEGG organism pathway
Organism: Halomonas sp. SF2003 (Prokaryotes > Bacteria > other Gammaproteobacteria > Halomonas)
Genes are placed on KEGG's reference pathway by orthology. The organism may not use every step.

[Reaction sequence 1 (genes listed for only part of it)]
Step 1: UDP-N-acetyl-alpha-D-glucosamine => UDP-3-O-(3-hydroxytetradecanoyl)-N-acetylglucosamine. (3R)-3-Hydroxytetradecanoyl-[acyl-carrier protein] + UDP-N-acetyl-alpha-D-glucosamine <=> Acyl-carrier protein + UDP-3-O-(3-hydroxytetradecanoyl)-N-acetylglucosamine (R04567, EC 2.3.1.129). Catalysed by UDP-N-acetylglucosamine acyltransferase: C8233_12985.
Step 2: UDP-3-O-(3-hydroxytetradecanoyl)-N-acetylglucosamine => UDP-3-O-(3-hydroxytetradecanoyl)-D-glucosamine. UDP-3-O-(3-hydroxytetradecanoyl)-N-acetylglucosamine + H2O <=> UDP-3-O-(3-hydroxytetradecanoyl)-D-glucosamine + Acetate (R04587, EC 3.5.1.108). Catalysed by UDP-3-O-[3-hydroxymyristoyl] N-acetylglucosamine deacetylase: C8233_07415.
Step 3: UDP-3-O-(3-hydroxytetradecanoyl)-D-glucosamine => UDP-2,3-bis(3-hydroxytetradecanoyl)glucosamine. UDP-3-O-(3-hydroxytetradecanoyl)-D-glucosamine + (3R)-3-Hydroxytetradecanoyl-[acyl-carrier protein] <=> UDP-2,3-bis(3-hydroxytetradecanoyl)glucosamine + Acyl-carrier protein (R04550, EC 2.3.1.191). Catalysed by UDP-3-O-[3-hydroxymyristoyl] glucosamine N-acyltransferase: lpxD (C8233_12975).
Step 4: UDP-2,3-bis(3-hydroxytetradecanoyl)glucosamine => Lipid X. UDP-2,3-bis(3-hydroxytetradecanoyl)glucosamine + H2O <=> UMP + Lipid X (R04549, EC 3.6.1.54). Catalysed by UDP-2,3-diacylglucosamine hydrolase: C8233_16210.
Step 5: UDP-2,3-bis(3-hydroxytetradecanoyl)glucosamine + Lipid X => Lipid A disaccharide. UDP-2,3-bis(3-hydroxytetradecanoyl)glucosamine + Lipid X <=> UDP + Lipid A disaccharide (R04606, EC 2.4.1.182). Catalysed by lipid-A-disaccharide synthase: C8233_12990.
Step 6: Lipid A disaccharide => 2,3,2'3'-Tetrakis(3-hydroxytetradecanoyl)-D-glucosaminyl-1,6-beta-D-glucosamine 1,4'-bisphosphate. ATP + Lipid A disaccharide <=> ADP + 2,3,2'3'-Tetrakis(3-hydroxytetradecanoyl)-D-glucosaminyl-1,6-beta-D-glucosamine 1,4'-bisphosphate (R04657, EC 2.7.1.130). Catalysed by tetraacyldisaccharide 4'-kinase: C8233_06695.
Step 7: 2,3,2'3'-Tetrakis(3-hydroxytetradecanoyl)-D-glucosaminyl-1,6-beta-D-glucosamine 1,4'-bisphosphate => 3-Deoxy-D-manno-octulosonyl-lipid IV(A). 2,3,2'3'-Tetrakis(3-hydroxytetradecanoyl)-D-glucosaminyl-1,6-beta-D-glucosamine 1,4'-bisphosphate + CMP-3-deoxy-D-manno-octulosonate <=> 3-Deoxy-D-manno-octulosonyl-lipid IV(A) + CMP (R04658, EC 2.4.99.12). Catalysed by 3-deoxy-D-manno-octulosonic-acid transferase: C8233_11045.
Step 8: 3-Deoxy-D-manno-octulosonyl-lipid IV(A) => KDO2-lipid IVA. 3-Deoxy-D-manno-octulosonyl-lipid IV(A) + CMP-3-deoxy-D-manno-octulosonate <=> KDO2-lipid IVA + CMP (R05074, EC 2.4.99.13). Catalysed by 3-deoxy-D-manno-octulosonic-acid transferase: C8233_11045.
Step 9: KDO2-lipid IVA => Lauroyl-KDO2-lipid IV(A). Dodecanoyl-[acyl-carrier protein] + KDO2-lipid IVA <=> Lauroyl-KDO2-lipid IV(A) + Acyl-carrier protein (R05146, EC 2.3.1.241). Catalysed by Kdo2-lipid IVA lauroyltransferase/acyltransferase: C8233_15480, C8233_15570.
Step 10: Lauroyl-KDO2-lipid IV(A) => KDO2-lipid A. Reaction R05075. No gene is listed for this step.

[Further reactions]
- 4'-Dephosphorylated 1-PEtN-KDO-lipid A => H. pylori KDO-lipid A. 4'-Dephosphorylated 1-PEtN-KDO-lipid A + H2O <=> H. pylori KDO-lipid A + (R)-3-(Tetradecanoyloxy)hexadecanoic acid (R12204, EC 3.1.1.-). Catalysed by lipid A 3-O-deacylase: C8233_14940.
- 3-Deoxy-D-manno-octulosonyl-lipid IV(A) => 4-O-Phospho-alpha-Kdo-(2->6)-lipid IVA. 3-Deoxy-D-manno-octulosonyl-lipid IV(A) + ATP <=> 4-O-Phospho-alpha-Kdo-(2->6)-lipid IVA + ADP (R09767, EC 2.7.1.166). Catalysed by 3-deoxy-D-manno-octulosonic acid kinase: C8233_11060.
- KDO2-lipid A => KDO2-lipid A 1-diphosphate. di-trans,poly-cis-Undecaprenyl diphosphate + KDO2-lipid A <=> di-trans,poly-cis-Undecaprenyl phosphate + KDO2-lipid A 1-diphosphate (R11186, EC 2.7.4.29). Catalysed by Kdo2-lipid A phosphotransferase: C8233_09785.
- KDO2-lipid A => 3'-O-Deacylated KDO2-lipid A. KDO2-lipid A + H2O <=> 3'-O-Deacylated KDO2-lipid A + (R)-3-(Tetradecanoyloxy)tetradecanoic acid (R12196, EC 3.1.1.-). Catalysed by lipid A 3-O-deacylase: C8233_14940.
- Octadecanoyl-[acyl-carrier protein] + H. pylori KDO2-lipid IVA <=> Stearoyl-KDO2-lipid IVA + Acyl-carrier protein (R12193, EC 2.3.1.-). Catalysed by Kdo2-lipid IVA lauroyltransferase/acyltransferase: C8233_15480, C8233_15570.
- 3-Deoxy-D-manno-octulosonyl-lipid IV(A) + CMP-3-deoxy-D-manno-octulosonate <=> Di[3-deoxy-D-manno-octulosonyl]-lipid IV(A) + CMP (R06285, EC 2.4.99.13). Catalysed by 3-deoxy-D-manno-octulosonic-acid transferase: C8233_11045.

[Other genes on the map]
- waaF (C8233_11085): lipopolysaccharide heptosyltransferase II [K02843; EC 2.4.99.24]
- C8233_16470: hypothetical protein [K02844; EC 2.4.1.-]

Name of this pathway: Lipopolysaccharide biosynthesis - Halomonas sp. SF2003
KEGG pathway haf00540
Class: Metabolism > Glycan biosynthesis and metabolism
